Pathway: Biosynthesis of nucleotide sugars - Bradyrhizobium barranii subsp. barranii
KEGG pathway bban01250
Organism: Bradyrhizobium barranii subsp. barranii (Prokaryotes > Bacteria > Alphaproteobacteria > Bradyrhizobium)
The steps and any description are KEGG's general ones. This genome's genes are matched to them by orthology.
Class: Pathway map

UDP-MurNAc biosynthesis, Fru-6P => UDP-MurNAc (module M00995, complete in this genome)
1) D-Fructose 6-phosphate => D-Glucosamine 6-phosphate. L-Glutamine + D-Fructose 6-phosphate <=> L-Glutamate + D-Glucosamine 6-phosphate (R00768, EC 2.6.1.16). Catalysed by glutamine---fructose-6-phosphate transaminase (isomerizing): glmS (J4G43_019505), glmS (J4G43_027630), glmS (J4G43_045620).
2) D-Glucosamine 6-phosphate => alpha-D-Glucosamine 1-phosphate. alpha-D-Glucosamine 1-phosphate <=> D-Glucosamine 6-phosphate (R02060, EC 5.4.2.10). Catalysed by phosphoglucosamine mutase: glmM (J4G43_008945).
3) alpha-D-Glucosamine 1-phosphate => N-Acetyl-alpha-D-glucosamine 1-phosphate. Acetyl-CoA + alpha-D-Glucosamine 1-phosphate <=> CoA + N-Acetyl-alpha-D-glucosamine 1-phosphate (R05332, EC 2.3.1.157). Catalysed by bifunctional UDP-N-acetylglucosamine pyrophosphorylase / glucosamine-1-phosphate N-acetyltransferase: glmU (J4G43_027645).
4) N-Acetyl-alpha-D-glucosamine 1-phosphate => UDP-N-acetyl-alpha-D-glucosamine. UTP + N-Acetyl-alpha-D-glucosamine 1-phosphate <=> Diphosphate + UDP-N-acetyl-alpha-D-glucosamine (R00416, EC 2.7.7.23). Catalysed by bifunctional UDP-N-acetylglucosamine pyrophosphorylase / glucosamine-1-phosphate N-acetyltransferase: glmU.
5) UDP-N-acetyl-alpha-D-glucosamine => UDP-N-acetyl-3-(1-carboxyvinyl)-D-glucosamine. Phosphoenolpyruvate + UDP-N-acetyl-alpha-D-glucosamine <=> UDP-N-acetyl-3-(1-carboxyvinyl)-D-glucosamine + Orthophosphate (R00660, EC 2.5.1.7). Catalysed by UDP-N-acetylglucosamine 1-carboxyvinyltransferase: murA (J4G43_000075).
6) UDP-N-acetyl-3-(1-carboxyvinyl)-D-glucosamine => UDP-N-acetylmuramate. UDP-N-acetylmuramate + NAD+ <=> UDP-N-acetyl-3-(1-carboxyvinyl)-D-glucosamine + NADH + H+ (R03191, EC 1.3.1.98). Catalysed by UDP-N-acetylmuramate dehydrogenase: murB (J4G43_039190). Alternatively: UDP-N-acetylmuramate + NADP+ <=> UDP-N-acetyl-3-(1-carboxyvinyl)-D-glucosamine + NADPH + H+ (R03192, EC 1.3.1.98). Catalysed by UDP-N-acetylmuramate dehydrogenase: murB.

GDP-D-Rha4N biosynthesis, Fru-6P => GDP-D-Rha4N (module M01006, complete in this genome)
1) D-Fructose 6-phosphate <=> D-Mannose 6-phosphate. D-Mannose 6-phosphate <=> D-Fructose 6-phosphate (R00772, EC 5.3.1.8). Catalysed by mannose-1-phosphate guanylyltransferase / mannose-6-phosphate isomerase: J4G43_035440.
2) D-Mannose 6-phosphate <=> D-Mannose 1-phosphate (R01818, EC 5.4.2.8). Catalysed by phosphomannomutase / phosphoglucomutase: J4G43_004200.
3) D-Mannose 1-phosphate => GDP-mannose. GTP + D-Mannose 1-phosphate <=> Diphosphate + GDP-mannose (R00885, EC 2.7.7.13). Catalysed by mannose-1-phosphate guanylyltransferase / mannose-6-phosphate isomerase: J4G43_035440.
4) GDP-mannose => GDP-4-dehydro-6-deoxy-D-mannose. GDP-mannose <=> GDP-4-dehydro-6-deoxy-D-mannose + H2O (R00888, EC 4.2.1.47). Catalysed by GDPmannose 4,6-dehydratase: gmd (J4G43_013105), gmd (J4G43_045625).
5) GDP-4-dehydro-6-deoxy-D-mannose => GDP-4-amino-4,6-dideoxy-alpha-D-mannose. GDP-4-amino-4,6-dideoxy-alpha-D-mannose + 2-Oxoglutarate <=> GDP-4-dehydro-6-deoxy-D-mannose + L-Glutamate (R10460, EC 2.6.1.102). Catalysed by perosamine synthetase: J4G43_054615.

UDP-Glc biosynthesis, Glc => UDP-Glc (module M00549, complete in this genome)
1) alpha-D-Glucose => alpha-D-Glucose 6-phosphate. ATP + alpha-D-Glucose <=> ADP + alpha-D-Glucose 6-phosphate (R01786, EC 2.7.1.2). Catalysed by glucokinase: glk (J4G43_027375). Alternatively: Polyphosphate + alpha-D-Glucose <=> Polyphosphate + alpha-D-Glucose 6-phosphate (R02189, EC 2.7.1.63). Catalysed by polyphosphate glucokinase: J4G43_010605.
2) alpha-D-Glucose 6-phosphate => D-Glucose 1-phosphate. D-Glucose 1-phosphate <=> alpha-D-Glucose 6-phosphate (R00959, EC 5.4.2.2). Catalysed by phosphoglucomutase: pgm (J4G43_013145); phosphomannomutase / phosphoglucomutase: J4G43_004200.
3) D-Glucose 1-phosphate => UDP-glucose. UTP + D-Glucose 1-phosphate <=> Diphosphate + UDP-glucose (R00289, EC 2.7.7.9). Catalysed by UTP--glucose-1-phosphate uridylyltransferase: galU (J4G43_046320).

dTDP-L-Rha biosynthesis, Glc-1P => dTDP-L-Rha (module M00793, complete in this genome)
1) D-Glucose 1-phosphate => dTDP-glucose. dTTP + D-Glucose 1-phosphate <=> Diphosphate + dTDP-glucose (R02328, EC 2.7.7.24). Catalysed by glucose-1-phosphate thymidylyltransferase: rfbA (J4G43_018050), rfbA (J4G43_054500).
2) dTDP-glucose => dTDP-4-oxo-6-deoxy-D-glucose. dTDP-glucose <=> dTDP-4-oxo-6-deoxy-D-glucose + H2O (R06513, EC 4.2.1.46). Catalysed by dTDP-glucose 4,6-dehydratase: rfbB (J4G43_018045).
3) dTDP-4-oxo-6-deoxy-D-glucose <=> dTDP-4-dehydro-beta-L-rhamnose (R06514, EC 5.1.3.13). Catalysed by dTDP-4-dehydrorhamnose 3,5-epimerase: rfbC (J4G43_018055).
4) dTDP-4-dehydro-beta-L-rhamnose => dTDP-L-rhamnose. dTDP-L-rhamnose + NADP+ <=> dTDP-4-dehydro-beta-L-rhamnose + NADPH + H+ (R02777, EC 1.1.1.133). Catalysed by dTDP-4-dehydrorhamnose reductase: rfbD (J4G43_018060), J4G43_053075, rfbD (J4G43_054510).

UDP-GlcA/GalA biosynthesis, UDP-Glc => UDP-GlcA => UDP-GalA (module M00999, complete in this genome)
1) UDP-glucose => UDP-glucuronate. UDP-glucose + H2O + 2 NAD+ <=> UDP-glucuronate + 2 NADH + 2 H+ (R00286, EC 1.1.1.22). Catalysed by UDPglucose 6-dehydrogenase: J4G43_004185, J4G43_013115.
2) UDP-glucuronate <=> UDP-D-galacturonate (R01385, EC 5.1.3.6). Catalysed by UDP-glucuronate 4-epimerase: J4G43_013100, J4G43_019495, J4G43_035445.

UDP-ManNAcA biosynthesis, UDP-GlcNAc => UDP-ManNAcA (module M01014, complete in this genome)
1) UDP-N-acetyl-alpha-D-glucosamine <=> UDP-N-acetyl-D-mannosamine (R00420, EC 5.1.3.14). Catalysed by UDP-N-acetylglucosamine 2-epimerase (non-hydrolysing): wecB (J4G43_035745).
2) UDP-N-acetyl-D-mannosamine => UDP-N-acetyl-D-mannosaminouronate. UDP-N-acetyl-D-mannosamine + 2 NAD+ + H2O <=> UDP-N-acetyl-D-mannosaminouronate + 2 NADH + 2 H+ (R03317, EC 1.1.1.336). Catalysed by UDP-N-acetyl-D-mannosaminuronic acid dehydrogenase: wecC (J4G43_035740).

ADP-LDmanHep biosynthesis, sedoheptulose-7P => ADP-LDmanHep (module M00064, partly present)
1) Sedoheptulose 7-phosphate => D-glycero-beta-D-manno-Heptose 7-phosphate. Reaction R05645. No gene is listed for this step.
2) D-glycero-beta-D-manno-Heptose 7-phosphate => D-glycero-beta-D-manno-Heptose 1,7-bisphosphate. ATP + D-glycero-beta-D-manno-Heptose 7-phosphate <=> ADP + D-glycero-beta-D-manno-Heptose 1,7-bisphosphate (R05646, EC 2.7.1.167). Catalysed by D-beta-D-heptose 7-phosphate kinase / D-beta-D-heptose 1-phosphate adenosyltransferase: rfaE1 (J4G43_035480).
3) D-glycero-beta-D-manno-Heptose 1,7-bisphosphate => D-glycero-beta-D-manno-Heptose 1-phosphate. D-glycero-beta-D-manno-Heptose 1,7-bisphosphate + H2O <=> D-glycero-beta-D-manno-Heptose 1-phosphate + Orthophosphate (R05647, EC 3.1.3.82). Catalysed by D-glycero-D-manno-heptose 1,7-bisphosphate phosphatase: J4G43_035720.
4) D-glycero-beta-D-manno-Heptose 1-phosphate => ADP-D-glycero-beta-D-manno-heptose. ATP + D-glycero-beta-D-manno-Heptose 1-phosphate <=> Diphosphate + ADP-D-glycero-beta-D-manno-heptose (R05644, EC 2.7.7.70). Catalysed by D-beta-D-heptose 7-phosphate kinase / D-beta-D-heptose 1-phosphate adenosyltransferase: rfaE1.
5) ADP-D-glycero-beta-D-manno-heptose <=> ADP-L-glycero-beta-D-manno-heptose (R05176, EC 5.1.3.20). Catalysed by ADP-L-glycero-D-manno-heptose 6-epimerase: rfaD (J4G43_035485).

CMP-KDO biosynthesis, ribulose-5P => CMP-KDO (module M00063, partly present)
1) D-Ribulose 5-phosphate => D-Arabinose 5-phosphate. D-Arabinose 5-phosphate <=> D-Ribulose 5-phosphate (R01530, EC 5.3.1.13). Catalysed by arabinose-5-phosphate isomerase: J4G43_007495.
2) D-Arabinose 5-phosphate => 3-Deoxy-D-manno-octulosonate 8-phosphate. 3-Deoxy-D-manno-octulosonate 8-phosphate + Orthophosphate <=> Phosphoenolpyruvate + D-Arabinose 5-phosphate + H2O (R03254, EC 2.5.1.55). Catalysed by 2-dehydro-3-deoxyphosphooctonate aldolase (KDO 8-P synthase): kdsA (J4G43_029045).
3) 3-Deoxy-D-manno-octulosonate 8-phosphate => 3-Deoxy-D-manno-octulosonate. Reaction R03350. No gene is listed for this step.
4) 3-Deoxy-D-manno-octulosonate => CMP-3-deoxy-D-manno-octulosonate. CTP + 3-Deoxy-D-manno-octulosonate <=> Diphosphate + CMP-3-deoxy-D-manno-octulosonate (R03351, EC 2.7.7.38). Catalysed by 3-deoxy-manno-octulosonate cytidylyltransferase (CMP-KDO synthetase): J4G43_046705.

UDP-MurNAc biosynthesis, anhMurNAc => UDP-MurNAc (module M00996, partly present)
1) 1,6-Anhydro-N-acetyl-beta-muramate => N-Acetylmuramic acid 6-phosphate. ATP + 1,6-Anhydro-N-acetyl-beta-muramate + H2O <=> ADP + N-Acetylmuramic acid 6-phosphate (R12755, EC 2.7.1.170). Catalysed by anhydro-N-acetylmuramic acid kinase: J4G43_024875.
2) N-Acetylmuramic acid 6-phosphate => N-Acetylmuramate. Reaction R11785. No gene is listed for this step.
3) N-Acetylmuramate => N-Acetylmuramic acid alpha-1-phosphate. N-Acetylmuramate + ATP <=> N-Acetylmuramic acid alpha-1-phosphate + ADP (R11024, EC 2.7.1.221). Catalysed by N-acetylmuramate 1-kinase: tsaE (J4G43_000430).
4) N-Acetylmuramic acid alpha-1-phosphate => UDP-N-acetylmuramate. N-Acetylmuramic acid alpha-1-phosphate + UTP <=> UDP-N-acetylmuramate + Diphosphate (R11025, EC 2.7.7.99). Catalysed by N-acetyl-alpha-D-muramate 1-phosphate uridylyltransferase: J4G43_000440.

UDP-L-FucNAc biosynthesis, UDP-GlcNAc => UDP-L-FucNAc (module M00923, partly present)
1) UDP-N-acetyl-alpha-D-glucosamine => UDP-2-acetamido-2,6-dideoxy-beta-L-arabino-hexos-4-ulose. UDP-N-acetyl-alpha-D-glucosamine <=> UDP-2-acetamido-2,6-dideoxy-beta-L-arabino-hexos-4-ulose + H2O (R09697, EC 4.2.1.115). Catalysed by UDP-N-acetylglucosamine 4,6-dehydratase: J4G43_053070.
2) UDP-2-acetamido-2,6-dideoxy-beta-L-arabino-hexos-4-ulose => UDP-2-acetamido-2,6-dideoxy-beta-L-lyxo-4-hexulose. Reaction R12553. No gene is listed for this step.
3) UDP-2-acetamido-2,6-dideoxy-beta-L-lyxo-4-hexulose => UDP-2-acetamido-2,6-dideoxy-beta-L-talose. Reaction R12552. No gene is listed for this step.
4) UDP-2-acetamido-2,6-dideoxy-beta-L-talose <=> UDP-N-acetyl-beta-L-fucosamine (R10676, EC 5.1.3.28). Catalysed by UDP-N-acetyl-L-fucosamine synthase: wecB (J4G43_053065).

CDP-Abe biosynthesis, Glc-1P => CDP-Abe (module M01030, partly present)
1) D-Glucose 1-phosphate => CDP-glucose. CTP + D-Glucose 1-phosphate <=> Diphosphate + CDP-glucose (R00956, EC 2.7.7.33). Catalysed by glucose-1-phosphate cytidylyltransferase: rfbF (J4G43_035865).
2) CDP-glucose => CDP-4-dehydro-6-deoxy-D-glucose. CDP-glucose <=> CDP-4-dehydro-6-deoxy-D-glucose + H2O (R02426, EC 4.2.1.45). Catalysed by CDP-glucose 4,6-dehydratase: rfbG (J4G43_035860).
3) CDP-4-dehydro-6-deoxy-D-glucose => CDP-4-dehydro-3,6-dideoxy-D-glucose. Reaction R03391 or R03392. No gene is listed for this step.
4) CDP-4-dehydro-3,6-dideoxy-D-glucose => CDP-abequose. Reaction R08711. No gene is listed for this step.

Further reactions
  UDP-N-acetyl-2-amino-2-deoxy-D-glucuronate => UDP-2-acetamido-2-deoxy-alpha-D-ribo-hex-3-uluronate. UDP-N-acetyl-2-amino-2-deoxy-D-glucuronate + NAD+ <=> UDP-2-acetamido-2-deoxy-alpha-D-ribo-hex-3-uluronate + NADH + H+ (R10140, EC 1.1.1.335). Catalysed by UDP-N-acetyl-2-amino-2-deoxyglucuronate dehydrogenase: J4G43_038005.
  UDP-2-acetamido-2-deoxy-alpha-D-ribo-hex-3-uluronate => UDP-2-acetamido-3-amino-2,3-dideoxy-alpha-D-glucuronate. UDP-2-acetamido-2-deoxy-alpha-D-ribo-hex-3-uluronate + L-Glutamate <=> UDP-2-acetamido-3-amino-2,3-dideoxy-alpha-D-glucuronate + 2-Oxoglutarate (R10141, EC 2.6.1.98). Catalysed by UDP-2-acetamido-2-deoxy-ribo-hexuluronate aminotransferase: J4G43_035430.
  D-glycero-alpha-D-manno-Heptose 1,7-bisphosphate => D-glycero-alpha-D-manno-Heptose 1-phosphate. D-glycero-alpha-D-manno-Heptose 1,7-bisphosphate + H2O <=> D-glycero-alpha-D-manno-Heptose 1-phosphate + Orthophosphate (R09771, EC 3.1.3.83). Catalysed by D-glycero-D-manno-heptose 1,7-bisphosphate phosphatase: J4G43_035720.
  GDP-4-dehydro-6-deoxy-D-mannose => GDP-L-fucose. GDP-L-fucose + NADP+ <=> GDP-4-dehydro-6-deoxy-D-mannose + NADPH + H+ (R05692, EC 1.1.1.271). Catalysed by GDP-L-fucose synthase: J4G43_013110, J4G43_045630.
  UDP-glucose <=> UDP-alpha-D-galactose (R00291, EC 5.1.3.2). Catalysed by UDP-glucose 4-epimerase: J4G43_001395, J4G43_017925, J4G43_018990, galE (J4G43_035515), J4G43_035880.
  D-Glucose 1-phosphate => ADP-glucose. ATP + D-Glucose 1-phosphate <=> Diphosphate + ADP-glucose (R00948, EC 2.7.7.27). Catalysed by glucose-1-phosphate adenylyltransferase: glgC (J4G43_038385).
  alpha-D-Glucose 6-phosphate <=> D-Fructose 6-phosphate (R13199, EC 5.3.1.9). Catalysed by transaldolase / glucose-6-phosphate isomerase: J4G43_041600.
  N-Acetyl-D-glucosamine => N-Acetyl-alpha-D-glucosamine 1-phosphate. N-Acetyl-D-glucosamine + ATP <=> N-Acetyl-alpha-D-glucosamine 1-phosphate + ADP (R08968, EC 2.7.1.162, 2.7.1.-). Catalysed by N-acetylmuramate 1-kinase: tsaE.
  D-Fructose => D-Fructose 6-phosphate. ATP + D-Fructose <=> ADP + D-Fructose 6-phosphate (R00760, EC 2.7.1.4). Catalysed by fructokinase: J4G43_018650.

Modules complete in this genome
  UDP-Glc biosynthesis, Glc => UDP-Glc (M00549)
  dTDP-L-Rha biosynthesis, Glc-1P => dTDP-L-Rha (M00793)
  UDP-GlcNAc biosynthesis, prokaryotes, Fru-6P => UDP-GlcNAc (M00909)
  UDP-MurNAc biosynthesis, Fru-6P => UDP-MurNAc (M00995)
  GDP-L-Fuc biosynthesis, GDP-Man => GDP-L-Fuc (M01016)
  UDP-GlcA/GalA biosynthesis, UDP-Glc => UDP-GlcA => UDP-GalA (M00999)
  GDP-D-Rha4N biosynthesis, Fru-6P => GDP-D-Rha4N (M01006)
  UDP-ManNAcA biosynthesis, UDP-GlcNAc => UDP-ManNAcA (M01014)
  GDP-Man biosynthesis, Fru-6P => GDP-Man (M01000)
